AGORA2 Lactobacillus paracasei subsp paracasei Lpp74: Urea cycle
Organism: Lactobacillus paracasei subsp paracasei Lpp74
6 reactions and 7 genes.
Reactions are grouped by the subsystem they have in other AGORA2 strains.

reaction | equation | compartment | EC | gene rule | PMID
Arginase | L-arginine + H2O => Ornithine + Urea | cytoplasm | 3.5.3.1 | - | -
L Citrulline N5 carbamoyldihydrolase | L-citrulline + H2O + 2 H+ <=> CO2 + Ammonium + Ornithine | cytoplasm | - | WP_003586876.1 | -
Glycine Amidinotransferase, Cytosolic | L-arginine + Glycine <=> guanidinoacetic acid + Ornithine | cytoplasm | 2.1.4.1 | LPP74_RS13155 or WP_003581310.1 | -
Ornithine Decarboxylase | H+ + Ornithine => CO2 + Putrescine | cytoplasm | 4.1.1.17 | LPP74_RS03355 or WP_003606839.1 or LPP74_RS01830 or WP_003586429.1 | -
Spermidine Synthase | S-Adenosylmethioninamine + Putrescine => 5-Methylthioadenosine + H+ + Spermidine | cytoplasm | 2.5.1.16 | - | -
L-Glutamate 5-Semialdehyde Dehydratase (Spontaneous) | L-Glutamate 5-semialdehyde => 1-Pyrroline-5-carboxylate + H2O + H+ | cytoplasm | - | - | -